agita_genomic (mishakula-group/Dechloromonas_agitata_GSM): coenzyme M biosynthesis II
Organism: an organism or community that the file does not name
7 reactions and 1 gene.

1. L-Aspartate:2-oxoglutarate aminotransferase, EC 2.6.1.1, 2.6.1.57, 2.6.1.27
   2-Oxoglutarate-c0 + L-Aspartate-c0 <-> L-Glutamate-c0 + Oxaloacetate-c0  (cytosol)
   Genes: NZ_KI912532_1_2686672_2685488
   KEGG R00355; MetaNetX MNXR96079

2. L-Phenylalanine:2-oxoglutarate aminotransferase, EC 2.6.1.57
   2-Oxoglutarate-c0 + L-Phenylalanine-c0 <-> L-Glutamate-c0 + Phenylpyruvate-c0  (cytosol)
   Genes: NZ_KI912532_1_2686672_2685488
   MetaNetX MNXR102631

3. L-tyrosine:2-oxoglutarate aminotransferase, EC 2.6.1.57
   2-Oxoglutarate-c0 + L-Tyrosine-c0 <-> L-Glutamate-c0 + p-hydroxyphenylpyruvate-c0  (cytosol)
   Genes: NZ_KI912532_1_2686672_2685488
   KEGG R00734; MetaNetX MNXR105000

4. L-Cysteine:2-oxoglutarate aminotransferase, EC 2.6.1.1, 2.6.1.57, 2.6.1.27
   2-Oxoglutarate-c0 + L-Cysteine-c0 <-> L-Glutamate-c0 + Mercaptopyruvate-c0  (cytosol)
   Genes: NZ_KI912532_1_2686672_2685488
   KEGG R00895, R00896; MetaNetX MNXR96990

5. L-cysteate:2-oxoglutarate aminotransferase, EC 2.6.1.1, 2.6.1.57, 2.6.1.27
   2-Oxoglutarate-c0 + L-Cysteate-c0 <-> L-Glutamate-c0 + 3-Sulfopyruvate-c0  (cytosol)
   Genes: NZ_KI912532_1_2686672_2685488
   KEGG R02433; MetaNetX MNXR95161

6. 3-Sulfino-L-alanine:2-oxoglutarate aminotransferase, EC 2.6.1.1, 2.6.1.57, 2.6.1.27
   2-Oxoglutarate-c0 + 3-Sulfinoalanine-c0 <-> L-Glutamate-c0 + 3-Sulfinopyruvate  (cytosol)
   Genes: NZ_KI912532_1_2686672_2685488
   KEGG R02619; MetaNetX MNXR107620

7. L-erythro-4-Hydroxyglutamate:2-oxoglutarate aminotransferase, EC 2.6.1.1, 2.6.1.57, 2.6.1.27
   2-Oxoglutarate-c0 + L-erythro-4-Hydroxyglutamate-c0 <-> L-Glutamate-c0 + (2R)-2-hydroxy-4-oxopentanedioate  (cytosol)
   Genes: NZ_KI912532_1_2686672_2685488